# Fatty acid metabolism - Spironucleus salmonicida
KEGG pathway ssao01212
Organism: Spironucleus salmonicida (Eukaryotes > Protists > Metamonada > Diplomonads)
Genes are placed on KEGG's reference pathway by orthology. The organism may not use every step.
Only part of this genome's gene assignments is listed here.
Class: Pathway map

Reactions:
* Hexadecanoic acid => Palmitoyl-CoA. ATP + Hexadecanoic acid + CoA <=> AMP + Palmitoyl-CoA + Diphosphate (R01280, EC 6.2.1.3). Catalysed by long-chain-fatty-acid---CoA ligase: SS50377_20163 (94294186), SS50377_20164 (94294187), SS50377_20346 (94294369), SS50377_20358 (94294381), SS50377_21159 (94295182), SS50377_21883 (94295906), SS50377_28141 (94302164), SS50377_28152 (94302175).
* Palmitoyl-CoA => Hexadecanoic acid. Palmitoyl-CoA + H2O <=> CoA + Hexadecanoic acid (R01274, EC 3.1.2.22). Catalysed by palmitoyl-protein thioesterase: SS50377_20414 (94294437), SS50377_20423 (94294446), SS50377_20763 (94294786), SS50377_21342 (94295365), SS50377_21349 (94295372), SS50377_21357 (94295380), SS50377_21360 (94295383), SS50377_21454 (94295477), SS50377_25362 (94299385), SS50377_25956 (94299979), SS50377_26542 (94300565), SS50377_26578 (94300601), SS50377_27339 (94301362), SS50377_27347 (94301370), SS50377_27348 (94301371).
* 3-Oxostearoyl-CoA => 3-Hydroxyoctadecanoyl-CoA. 3-Oxostearoyl-CoA + NADPH + H+ <=> 3-Hydroxyoctadecanoyl-CoA + NADP+ (R07759, EC 1.1.1.330). Catalysed by 17beta-estradiol 17-dehydrogenase / very-long-chain 3-oxoacyl-CoA reductase: SS50377_22477 (94296500).
* 3-Hydroxyoctadecanoyl-CoA => (2E)-Octadecenoyl-CoA. 3-Hydroxyoctadecanoyl-CoA <=> (2E)-Octadecenoyl-CoA + H2O (R07760, EC 4.2.1.134). Catalysed by very-long-chain (3R)-3-hydroxyacyl-CoA dehydratase: SS50377_26898 (94300921).
* (2E)-Octadecenoyl-CoA => Stearoyl-CoA. (2E)-Octadecenoyl-CoA + NADPH + H+ <=> Stearoyl-CoA + NADP+ (R07761, EC 1.3.1.93). Catalysed by very-long-chain enoyl-CoA reductase: SS50377_20868 (94294891).

Modules complete in this genome:
* beta-Oxidation, acyl-CoA synthesis (M00086)
* Fatty acid elongation in endoplasmic reticulum (M00415)
